A KEGG organism pathway
Organism: Coccinella septempunctata (seven-spotted ladybird) (Eukaryotes > Animals > Insects > Coleoptera) (part 9 of 9)
Derived from the reference map by orthology, which does not show that the pathway is active here.

Further reactions
  Protein N6-methyl-L-lysine <=> Protein N6,N6-dimethyl-L-lysine. S-Adenosyl-L-methionine + Protein N6-methyl-L-lysine <=> S-Adenosyl-L-homocysteine + Protein N6,N6-dimethyl-L-lysine (R04866, EC 2.1.1.354, 2.1.1.355, 2.1.1.356, 2.1.1.357, 2.1.1.359, 2.1.1.360, 2.1.1.362, 2.1.1.60). Catalysed by [histone H3]-lysine4 N-trimethyltransferase ASH1L: ash1; [histone H3]-lysine4 N-trimethyltransferase MLL3: 123319493; [histone H3]-lysine4 N-trimethyltransferase MLL5: 123314454; [histone H3]-lysine9 N-trimethyltransferase SUV39H: 123315123, 123318748; [histone H3]-lysine4 N-trimethyltransferase SETD1: Set1; [histone H3]-lysine36 N-trimethyltransferase: Set2; [histone H3]-lysine4/36 N-trimethyltransferase SMYD: Smyd3; [histone H3]-lysine79 N-trimethyltransferase: gpp; [histone H4]-N-methyl-L-lysine20 N-methyltransferase: Hmt4-20 (123309746); [histone H3]-lysine27 N-trimethyltransferase EZH2: E(z); [histone H3]-lysine36 N-dimethyltransferase SETMAR: 123306363, 123309237, 123309458, 123310929, 123312974, 123322578; [histone H3]-lysine4 N-trimethyltransferase MLL4: trx; [histone H3]-lysine36 N-dimethyltransferase NSD1: NSD; calmodulin-lysine N-methyltransferase: 123313669; [histone H3]-lysine4 N-trimethyltransferase PRDM7/9: 123318406.
  Protein N6,N6-dimethyl-L-lysine <=> Protein N6,N6,N6-trimethyl-L-lysine. S-Adenosyl-L-methionine + Protein N6,N6-dimethyl-L-lysine <=> S-Adenosyl-L-homocysteine + Protein N6,N6,N6-trimethyl-L-lysine (R04867, EC 2.1.1.354, 2.1.1.355, 2.1.1.356, 2.1.1.359, 2.1.1.360, 2.1.1.366, 2.1.1.60). Catalysed by [histone H3]-lysine4 N-trimethyltransferase ASH1L: ash1; [histone H3]-lysine4 N-trimethyltransferase MLL3: 123319493; [histone H3]-lysine4 N-trimethyltransferase MLL5: 123314454; [histone H3]-lysine9 N-trimethyltransferase SUV39H: 123315123, 123318748; [histone H3]-N6,N6-dimethyl-lysine9 N-methyltransferase: egg (123319875); [histone H3]-lysine4 N-trimethyltransferase SETD1: Set1; [histone H3]-lysine36 N-trimethyltransferase: Set2; [histone H3]-lysine4/36 N-trimethyltransferase SMYD: Smyd3; [histone H3]-lysine79 N-trimethyltransferase: gpp; [histone H3]-lysine27 N-trimethyltransferase EZH2: E(z); [histone H3]-lysine4 N-trimethyltransferase MLL4: trx; [histone H3]-lysine36 N-dimethyltransferase NSD1: NSD; calmodulin-lysine N-methyltransferase: 123313669; [histone H3]-lysine4 N-trimethyltransferase PRDM7/9: 123318406.
  Glutaminyl-tRNA <=> L-Glutamyl-tRNA(Gln). Glutaminyl-tRNA + L-Glutamate + Orthophosphate + ADP <=> L-Glutamyl-tRNA(Gln) + L-Glutamine + ATP + H2O (R03905, EC 6.3.5.7). Catalysed by aspartyl-tRNA(Asn)/glutamyl-tRNA(Gln) amidotransferase subunit A: GatA (123311312); aspartyl-tRNA(Asn)/glutamyl-tRNA(Gln) amidotransferase subunit B: GatB (123312889); aspartyl-tRNA(Asn)/glutamyl-tRNA(Gln) amidotransferase subunit C: GatC (123317574).
  3-Hydroxyisovaleryl-CoA <=> 3-Methylcrotonyl-CoA. 3-Hydroxyisovaleryl-CoA <=> 3-Methylcrotonyl-CoA + H2O (R04137, EC 4.2.1.17). Catalysed by enoyl-CoA hydratase: Echs1; enoyl-CoA hydratase / long-chain 3-hydroxyacyl-CoA dehydrogenase: Mtpalpha.
  2-Acyl-1-alkyl-sn-glycero-3-phosphate <=> 1-Alkyl-2-acylglycerol. 2-Acyl-1-alkyl-sn-glycero-3-phosphate + H2O <=> 1-Alkyl-2-acylglycerol + Orthophosphate (R04162, EC 3.1.3.4). Catalysed by phospholipid phosphatase: 123307432, 123307588.
  Globoside <=> alpha-D-Galactosyl-(1->4)-beta-D-galactosyl-(1->4)-beta-D-glucosyl-(1<->1)-ceramide. alpha-D-Galactosyl-(1->4)-beta-D-galactosyl-(1->4)-beta-D-glucosyl-(1<->1)-ceramide + N-Acetyl-D-galactosamine <=> Globoside + H2O (R04184, EC 3.2.1.52). Catalysed by hexosaminidase: Hexo1, 123307893, Hexo2.
  (2S,3S)-3-Hydroxy-2-methylbutanoyl-CoA <=> 2-Methylacetoacetyl-CoA. (2S,3S)-3-Hydroxy-2-methylbutanoyl-CoA + NAD+ <=> 2-Methylacetoacetyl-CoA + NADH + H+ (R04203, EC 1.1.1.178, 1.1.1.35). Catalysed by 3-hydroxyacyl-CoA dehydrogenase: 123318026, 123318027; 3-hydroxyacyl-CoA dehydrogenase / 3-hydroxy-2-methylbutyryl-CoA dehydrogenase: 123312088, 123321083.
  (2S,3S)-3-Hydroxy-2-methylbutanoyl-CoA <=> 2-Methylbut-2-enoyl-CoA. (2S,3S)-3-Hydroxy-2-methylbutanoyl-CoA <=> 2-Methylbut-2-enoyl-CoA + H2O (R04204, EC 4.2.1.17). Catalysed by enoyl-CoA hydratase: Echs1; enoyl-CoA hydratase / long-chain 3-hydroxyacyl-CoA dehydrogenase: Mtpalpha.
  2-Methylbut-2-enoyl-CoA <=> (S)-2-Methylbutanoyl-CoA. (S)-2-Methylbutanoyl-CoA + Acceptor <=> 2-Methylbut-2-enoyl-CoA + Reduced acceptor (R03172, EC 1.3.8.1, 1.3.8.5, 1.3.8.7). Catalysed by butyryl-CoA dehydrogenase: 123316587, Arc42; acyl-CoA dehydrogenase: 123311348, 123318245; short-chain 2-methylacyl-CoA dehydrogenase: 123323030.
  2-Aminoethylphosphonate <=> CMP-2-aminoethylphosphonate. CTP + 2-Aminoethylphosphonate <=> Diphosphate + CMP-2-aminoethylphosphonate (R04247, EC 2.7.7.14). Catalysed by ethanolamine-phosphate cytidylyltransferase: 123323026.
  CMP-2-aminoethylphosphonate <=> Diacylglyceryl-2-aminoethylphosphonate. CMP-2-aminoethylphosphonate + 1,2-Diacyl-sn-glycerol <=> CMP + Diacylglyceryl-2-aminoethylphosphonate (R04920, EC 2.7.8.1). Catalysed by ethanolaminephosphotransferase: 123307328, bbc.
  O-1-Alk-1-enyl-2-acyl-sn-glycero-3-phosphoethanolamine <=> 1-Alkyl-2-acylglycerophosphoethanolamine. 1-Alkyl-2-acylglycerophosphoethanolamine + 2 Ferrocytochrome b5 + Oxygen + 2 H+ <=> O-1-Alk-1-enyl-2-acyl-sn-glycero-3-phosphoethanolamine + 2 Ferricytochrome b5 + 2 H2O (R04571, EC 1.14.19.77). Catalysed by plasmanylethanolamine desaturase: Kua (123311866).
  O-1-Alk-1-enyl-2-acyl-sn-glycero-3-phosphoethanolamine <=> 1-Alkenyl-2-acylglycerol. O-1-Alk-1-enyl-2-acyl-sn-glycero-3-phosphoethanolamine + CMP <=> 1-Alkenyl-2-acylglycerol + CDP-ethanolamine (R07384, EC 2.7.8.1). Catalysed by ethanolaminephosphotransferase: 123307328, bbc.
  O-1-Alk-1-enyl-2-acyl-sn-glycero-3-phosphoethanolamine <=> 2-Acyl-1-(1-alkenyl)-sn-glycero-3-phosphate. O-1-Alk-1-enyl-2-acyl-sn-glycero-3-phosphoethanolamine + H2O <=> 2-Acyl-1-(1-alkenyl)-sn-glycero-3-phosphate + Ethanolamine (R07385, EC 3.1.4.4). Catalysed by phospholipase D1/2: 123309676; phospholipase D3/4: 123322990.
  Phosphatidylinositol-3,4,5-trisphosphate <=> 1-Phosphatidyl-D-myo-inositol 4,5-bisphosphate. Phosphatidylinositol-3,4,5-trisphosphate + H2O <=> 1-Phosphatidyl-D-myo-inositol 4,5-bisphosphate + Orthophosphate (R04513, EC 3.1.3.67). Catalysed by phosphatidylinositol-3,4,5-trisphosphate 3-phosphatase and dual-specificity protein phosphatase PTEN: Pten.
  Phosphatidylinositol-3,4,5-trisphosphate <=> 1-Phosphatidyl-D-myo-inositol 4,5-bisphosphate. ATP + 1-Phosphatidyl-D-myo-inositol 4,5-bisphosphate <=> ADP + Phosphatidylinositol-3,4,5-trisphosphate (R04545, EC 2.7.1.153). Catalysed by phosphatidylinositol-4,5-bisphosphate 3-kinase catalytic subunit alpha/beta/delta: Pi3K92E (123312886).
  N-Acetyl-D-galactosaminyl-(N-acetylneuraminyl)-D-galactosyl-D-glucosylceramide <=> GM3. N-Acetyl-D-galactosaminyl-(N-acetylneuraminyl)-D-galactosyl-D-glucosylceramide + H2O <=> GM3 + N-Acetyl-D-galactosamine (R04586, EC 3.2.1.52). Catalysed by hexosaminidase: Hexo1, 123307893, Hexo2.
  5-Hydroxyindoleacetaldehyde <=> 5-Hydroxyindoleacetate. 5-Hydroxyindoleacetaldehyde + NAD+ + H2O <=> 5-Hydroxyindoleacetate + H+ + NADH (R04903, EC 1.2.1.3). Catalysed by aldehyde dehydrogenase (NAD+): 123315807, 123318620; aldehyde dehydrogenase family 7 member A1: Aldh7A1.
  5-Hydroxykynurenamine <=> 4,6-Dihydroxyquinoline. 5-Hydroxykynurenamine + H2O + Oxygen <=> 4,6-Dihydroxyquinoline + Ammonia + Hydrogen peroxide + H2O (R04908, EC 1.4.3.4). Catalysed by monoamine oxidase: 123317507.
  5-Hydroxykynurenamine <=> 5-Hydroxykynurenine. 5-Hydroxykynurenamine + CO2 <=> 5-Hydroxykynurenine (R04909, EC 4.1.1.28). Catalysed by aromatic-L-amino-acid/L-tryptophan decarboxylase: 123310894, 123310895.
  Se-Methyl-L-selenocysteine <=> Methaneselenol. Se-Methyl-L-selenocysteine + H2O <=> Pyruvate + Ammonia + Methaneselenol (R09366, EC 4.4.1.1, 4.4.1.13). Catalysed by kynurenine---oxoglutarate transaminase / cysteine-S-conjugate beta-lyase / glutamine---phenylpyruvate transaminase: 123306553, 123311591, 123320127; cystathionine gamma-lyase: 123308508, 123313887, 123320861.
  L-Selenocystathionine <=> Selenohomocysteine. L-Selenocystathionine + H2O <=> Selenohomocysteine + Ammonia + Pyruvate (R04941, EC 4.4.1.13). Catalysed by kynurenine---oxoglutarate transaminase / cysteine-S-conjugate beta-lyase / glutamine---phenylpyruvate transaminase: 123306553, 123311591, 123320127.
  L-Selenomethionine <=> Methaneselenol. L-Selenomethionine + H2O <=> Methaneselenol + Ammonia + 2-Oxobutanoate (R04770, EC 4.4.1.1). Catalysed by cystathionine gamma-lyase: 123308508, 123313887, 123320861.
  L-Selenomethionine <=> Selenomethionyl-tRNA(Met). ATP + L-Selenomethionine + tRNA(Met) <=> AMP + Diphosphate + Selenomethionyl-tRNA(Met) (R04773, EC 6.1.1.10). Catalysed by methionyl-tRNA synthetase: MetRS-m (123314431), MetRS (123319138).
  D-Urobilinogen <=> Bilirubin beta-diglucuronide. Bilirubin beta-diglucuronide + 2 H2O + 3 Reduced acceptor <=> D-Urobilinogen + 2 D-Glucuronate + 3 Acceptor (R04979, EC 3.2.1.31). Catalysed by beta-glucuronidase: 123316649.
  GA2 <=> Lactosylceramide. GA2 + H2O <=> Lactosylceramide + N-Acetyl-D-galactosamine (R03492, EC 3.2.1.52). Catalysed by hexosaminidase: Hexo1, 123307893, Hexo2.
  trans-3-Chloroacrylic acid <=> trans-3-Chloroallyl aldehyde. trans-3-Chloroallyl aldehyde + H2O <=> trans-3-Chloroacrylic acid + 2 H+ (R05237, EC 1.2.1.3). Catalysed by aldehyde dehydrogenase (NAD+): 123315807, 123318620.
  trans-3-Chloroallyl aldehyde <=> trans-3-Chloro-2-propene-1-ol. trans-3-Chloro-2-propene-1-ol + NAD+ <=> trans-3-Chloroallyl aldehyde + NADH + H+ (R05233, EC 1.1.1.1). Catalysed by S-(hydroxymethyl)glutathione dehydrogenase / alcohol dehydrogenase: Fdh.
  cis-3-Chloroacrylic acid <=> cis-3-Chloroallyl aldehyde. cis-3-Chloroallyl aldehyde + H2O <=> cis-3-Chloroacrylic acid + 2 H+ (R05238, EC 1.2.1.3). Catalysed by aldehyde dehydrogenase (NAD+): 123315807, 123318620.
  cis-3-Chloroallyl aldehyde <=> cis-3-Chloro-2-propene-1-ol. cis-3-Chloro-2-propene-1-ol + NAD+ <=> cis-3-Chloroallyl aldehyde + NADH + H+ (R05234, EC 1.1.1.1). Catalysed by S-(hydroxymethyl)glutathione dehydrogenase / alcohol dehydrogenase: Fdh.
  Chloroacetic acid <=> Chloroacetaldehyde. Chloroacetaldehyde + NAD+ + H2O <=> Chloroacetic acid + NADH + H+ (R05286, EC 1.2.1.3). Catalysed by aldehyde dehydrogenase (NAD+): 123315807, 123318620.
  Reduced riboflavin <=> Riboflavin. Reduced riboflavin + NADP+ <=> Riboflavin + NADPH + H+ (R05707, EC 1.5.1.30). Catalysed by biliverdin reductase / flavin reductase: 123308381.
  1-Phosphatidyl-1D-myo-inositol 3,5-bisphosphate <=> 1-Phosphatidyl-1D-myo-inositol 3-phosphate. ATP + 1-Phosphatidyl-1D-myo-inositol 3-phosphate <=> ADP + 1-Phosphatidyl-1D-myo-inositol 3,5-bisphosphate (R05802, EC 2.7.1.150). Catalysed by 1-phosphatidylinositol-3-phosphate 5-kinase: 123320209.
  Forssman antigen <=> Globoside. H2O + Forssman antigen <=> N-Acetyl-D-galactosamine + Globoside (R05966, EC 3.2.1.49). Catalysed by alpha-N-acetylgalactosaminidase: 123309972.
  Globo-H <=> Galactosylgloboside. GDP-L-fucose + Galactosylgloboside <=> GDP + Globo-H (R05968, EC 2.4.1.69). Catalysed by galactoside 2-L-fucosyltransferase 1/2: 123319092.
  L-Allothreonine <=> Glycine. L-Allothreonine <=> Glycine + Acetaldehyde (R06171, EC 4.1.2.48). Catalysed by threonine aldolase: 123317237.
  Gal-TypeIIA glycolipid <=> Type IIIH glycolipid. GDP-L-fucose + Gal-TypeIIA glycolipid <=> GDP + Type IIIH glycolipid (R06031, EC 2.4.1.69). Catalysed by galactoside 2-L-fucosyltransferase 1/2: 123319092.
  15(S)-HPETE <=> (15S)-15-Hydroxy-5,8,11-cis-13-trans-eicosatetraenoate. 2 Glutathione + 15(S)-HPETE <=> Glutathione disulfide + (15S)-15-Hydroxy-5,8,11-cis-13-trans-eicosatetraenoate + H2O (R07035, EC 1.11.1.12). Catalysed by phospholipid-hydroperoxide glutathione peroxidase: 123306794, 123307673, 123308152, 123309141, 123322658.
  9(10)-EpOME <=> Linoleate. Linoleate + Oxygen + NADPH + H+ <=> 9(10)-EpOME + NADP+ + H2O (R07055, EC 1.14.14.1). Catalysed by cytochrome P450 family 3 subfamily A: 123309823.
  12(13)-EpOME <=> Linoleate. Linoleate + Oxygen + NADPH + H+ <=> 12(13)-EpOME + NADP+ + H2O (R07056, EC 1.14.14.1). Catalysed by cytochrome P450 family 3 subfamily A: 123309823.
  D-Arabitol <=> D-Xylulose. D-Arabitol + NADP+ <=> D-Xylulose + NADPH + H+ (R07143, EC 1.1.1.287). Catalysed by D-arabinitol dehydrogenase (NADP+): 123319748.
  D-Arabitol <=> D-Ribulose. D-Arabitol + NADP+ <=> D-Ribulose + NADPH + H+ (R07144, EC 1.1.1.287). Catalysed by D-arabinitol dehydrogenase (NADP+): 123319748.
  1-(1-Alkenyl)-sn-glycero-3-phosphoethanolamine <=> O-1-Alk-1-enyl-2-acyl-sn-glycero-3-phosphoethanolamine. O-1-Alk-1-enyl-2-acyl-sn-glycero-3-phosphoethanolamine + H2O <=> 1-(1-Alkenyl)-sn-glycero-3-phosphoethanolamine + Carboxylate (R07379, EC 3.1.1.4). Catalysed by secretory phospholipase A2: 123308719, 123317109, 123317292, 123320039; calcium-independent phospholipase A2: iPLA2-VIA.
  9-cis-Retinol <=> 9-cis-Retinal. 9-cis-Retinol + NADP+ <=> 9-cis-Retinal + NADPH + H+ (R08383, EC 1.1.1.-). Catalysed by dehydrogenase/reductase SDR family member 4: Dhrs4; retinol dehydrogenase 12: 123312277, 123312988, 123312989, 123317946.
  N-Acetyl-D-galactosamine <=> N-Acetyl-alpha-D-galactosamine 1-phosphate. N-Acetyl-D-galactosamine + ATP <=> N-Acetyl-alpha-D-galactosamine 1-phosphate + ADP (R08967, EC 2.7.1.157). Catalysed by N-acetylgalactosamine kinase: 123322552.
  FADH2 <=> FAD. FAD + NADPH + H+ <=> FADH2 + NADP+ (R09520, EC 1.5.1.30). Catalysed by biliverdin reductase / flavin reductase: 123308381.
  Phosphatidylinositol-3,4,5-trisphosphate <=> 1-Phosphatidyl-1D-myo-inositol 3,4-bisphosphate. Phosphatidylinositol-3,4,5-trisphosphate + H2O <=> 1-Phosphatidyl-1D-myo-inositol 3,4-bisphosphate + Orthophosphate (R09827, EC 3.1.3.36). Catalysed by inositol polyphosphate 5-phosphatase INPP5B/F: Ocrl; inositol polyphosphate 5-phosphatase INPP5E: 123317380; synaptojanin: 123311079.
  Leukotriene C4 <=> Leukotriene D4. Leukotriene C4 + H2O <=> Leukotriene D4 + L-Glutamate (R09875, EC 3.4.19.14). Catalysed by gamma-glutamyltranspeptidase / glutathione hydrolase / leukotriene-C4 hydrolase: 123316651, 123317533.
  2,3-Epoxymenaquinone <=> Menaquinol. 2,3-Epoxymenaquinone + Gla protein + H2O <=> Menaquinol + Gla protein precursor + CO2 + Oxygen (R09991, EC 4.1.1.90). Catalysed by vitamin K-dependent gamma-carboxylase: 123310822.
  2,3-Epoxymenaquinone <=> Menaquinone. 2,3-Epoxymenaquinone + Dithiothreitol <=> Menaquinone + Oxidized dithiothreitol + H2O (R09992, EC 1.17.4.4). Catalysed by vitamin-K-epoxide reductase (warfarin-sensitive): Vkor.
  Very-long-chain (3R)-3-hydroxyacyl-CoA <=> Very-long-chain 3-oxoacyl-CoA. Very-long-chain (3R)-3-hydroxyacyl-CoA + NADP+ <=> Very-long-chain 3-oxoacyl-CoA + NADPH + H+ (R10826, EC 1.1.1.330). Catalysed by 17beta-estradiol 17-dehydrogenase / very-long-chain 3-oxoacyl-CoA reductase: 123318966, 123321627.
  Very-long-chain (3R)-3-hydroxyacyl-CoA <=> Very-long-chain trans-2,3-dehydroacyl-CoA. Very-long-chain (3R)-3-hydroxyacyl-CoA <=> Very-long-chain trans-2,3-dehydroacyl-CoA + H2O (R10827, EC 4.2.1.134). Catalysed by very-long-chain (3R)-3-hydroxyacyl-CoA dehydratase: Hacd1 (123310827), Hacd2 (123316105).
  1-Phosphatidyl-1D-myo-inositol 3,5-bisphosphate <=> 1-Phosphatidyl-1D-myo-inositol 5-phosphate. 1-Phosphatidyl-1D-myo-inositol 3,5-bisphosphate + H2O <=> 1-Phosphatidyl-1D-myo-inositol 5-phosphate + Orthophosphate (R10928, EC 3.1.3.95). Catalysed by myotubularin-related protein 1/2: mtm (123316161); myotubularin-related protein 3/4: 123320213; myotubularin-related protein 6/7/8: Mtmr6 (123309885); myotubularin-related protein 14: EDTP (123321392).
  1-Phosphatidyl-1D-myo-inositol 5-phosphate <=> 1-Phosphatidyl-D-myo-inositol 4,5-bisphosphate. ATP + 1-Phosphatidyl-1D-myo-inositol 5-phosphate <=> ADP + 1-Phosphatidyl-D-myo-inositol 4,5-bisphosphate (R05803, EC 2.7.1.149). Catalysed by 1-phosphatidylinositol-5-phosphate 4-kinase: PIP4K.
  (S)-2-Aminobutanoate <=> 2-Oxobutanoate. (S)-2-Aminobutanoate + 2-Oxoglutarate <=> 2-Oxobutanoate + L-Glutamate (R10991, EC 2.6.1.42). Catalysed by branched-chain amino acid aminotransferase: Bcat.
  (S)-2-Aminobutanoate <=> 2-Oxobutanoate. L-Alanine + 2-Oxobutanoate <=> Pyruvate + (S)-2-Aminobutanoate (R10992, EC 2.6.1.44). Catalysed by alanine-glyoxylate transaminase / (R)-3-amino-2-methylpropionate-pyruvate transaminase: 123314975.
  (S)-2-Aminobutanoate <=> gamma-L-Glutamyl-L-2-aminobutyrate. ATP + L-Glutamate + (S)-2-Aminobutanoate <=> ADP + Orthophosphate + gamma-L-Glutamyl-L-2-aminobutyrate (R10993, EC 6.3.2.2). Catalysed by glutamate---cysteine ligase catalytic subunit: 123311414; glutamate---cysteine ligase regulatory subunit: Gclm.
  gamma-L-Glutamyl-L-2-aminobutyrate <=> Ophthalmate. ATP + gamma-L-Glutamyl-L-2-aminobutyrate + Glycine <=> ADP + Orthophosphate + Ophthalmate (R10994, EC 6.3.2.3). Catalysed by glutathione synthase: 123308457.
  1-Phosphatidyl-1D-myo-inositol 3,5-bisphosphate <=> 1-Phosphatidyl-1D-myo-inositol 3-phosphate. 1-Phosphatidyl-1D-myo-inositol 3,5-bisphosphate + H2O <=> 1-Phosphatidyl-1D-myo-inositol 3-phosphate + Orthophosphate (R12124, EC 3.1.3.-). Catalysed by phosphatidylinositol 3,5-bisphosphate 5-phosphatase: FIG4 (123309934).
  Polyprenol <=> Dolichol. Dolichol + NADP+ <=> Polyprenol + NADPH + H+ (R12299, EC 1.3.1.94). Catalysed by 3-oxo-5-alpha-steroid 4-dehydrogenase 3 / polyprenol reductase: 123309311.
  Dolichol <=> Dolichyl phosphate. CTP + Dolichol <=> CDP + Dolichyl phosphate (R01018, EC 2.7.1.108). Catalysed by dolichol kinase: 123314777.
  Dolichal <=> ditrans,polycis-Polyprenal. Dolichal + NADP+ <=> ditrans,polycis-Polyprenal + NADPH + H+ (R13444, EC 1.3.1.94). Catalysed by 3-oxo-5-alpha-steroid 4-dehydrogenase 3 / polyprenol reductase: 123309311.
  C22972 <=> C22966 + Hexadecanoic acid. C22972 + H2O <=> C22966 + Hexadecanoic acid (R12687, EC 3.-.-.-). Catalysed by GPI inositol-deacylase: 123317070.
  C22966 <=> C22967. C22966 + H2O <=> C22967 + Unsaturated fatty acid (R13395, EC 3.1.1.-). Catalysed by post-GPI attachment to proteins factor 3: PGAP3.
  Acyl-[acyl-carrier protein] + Malonyl-[acyl-carrier protein] <=> 3-Oxoacyl-[acyl-carrier protein] + CO2 + Acyl-carrier protein (R02768, EC 2.3.1.179). Catalysed by 3-oxoacyl-[acyl-carrier-protein] synthase II: 123313007.

Other genes on the map
  123307554: cytochrome b-c1 complex subunit Rieske, mitochondrial-like [K00411; EC 7.1.1.8]
  RFeSP (123322869): cytochrome b-c1 complex subunit Rieske, mitochondrial [K00411; EC 7.1.1.8]
  Cyt-c1 (123307739): cytochrome c1, heme protein, mitochondrial [K00413]
  UQCR-C2 (123319916): cytochrome b-c1 complex subunit 2, mitochondrial [K00415]
  UQCR-11 (123320518): cytochrome b-c1 complex subunit 6, mitochondrial [K00416]
  123308494: cytochrome b-c1 complex subunit 7-like [K00417]
  UQCR-Q (123309323): cytochrome b-c1 complex subunit 8 [K00418]
  123320757: cytochrome b-c1 complex subunit 9 [K00419]
  UQCR-6.4 (123309525): cytochrome b-c1 complex subunit 10 [K00420]
  123315010: stearoyl-CoA desaturase 5-like [K00507; EC 1.14.19.1]
  Z9desB (123318445): acyl-CoA Delta-9 desaturase-like [K00507; EC 1.14.19.1]
  123318446: acyl-CoA Delta-12 desaturase [K00507; EC 1.14.19.1]
  123318697: acyl-CoA Delta-9 desaturase-like [K00507; EC 1.14.19.1]
  123318902: acyl-CoA Delta-9 desaturase-like [K00507; EC 1.14.19.1]
  123314239: D-glucuronyl C5-epimerase B isoform X1 [K01793; EC 5.1.3.17]
  123313379: LOW QUALITY PROTEIN: ATP synthase subunit a-like [K02126]
  ATPsynB (123306507): ATP synthase subunit b, mitochondrial [K02127]
  123307780: ATP synthase subunit b, mitochondrial-like [K02127]
  ATPsynC (123315520): ATP synthase lipid-binding protein, mitochondrial [K02128]
  ATPsynE (123318559): ATP synthase subunit e, mitochondrial [K02129]
  ATPsynF (123316337): putative ATP synthase subunit f, mitochondrial [K02130]
  ATPsynCF6 (123308437): ATP synthase-coupling factor 6, mitochondrial [K02131]
  blw (123306513): ATP synthase subunit alpha, mitochondrial [K02132]
  123313840: ATP synthase subunit beta, mitochondrial-like [K02133; EC 7.1.2.2]
  ATPsynbeta (123320715): ATP synthase subunit beta, mitochondrial [K02133; EC 7.1.2.2]
  ATPsyndelta (123311030): ATP synthase subunit delta, mitochondrial [K02134]
  sun (123311744): protein stunted-like isoform X1 [K02135]
  ATPsyngamma (123307577): ATP synthase subunit gamma, mitochondrial [K02136]
  ATPsynO (123315126): ATP synthase subunit O, mitochondrial [K02137]
  123322601: ATP synthase subunit d, mitochondrial-like [K02138]
  ATPsynG (123309058): ATP synthase subunit g, mitochondrial [K02140]
  VhaSFD (123317210): V-type proton ATPase subunit H isoform X1 [K02144]
  Vha68-2 (123309375): V-type proton ATPase catalytic subunit A [K02145; EC 7.1.2.2]
  VhaAC39-1 (123311974): V-type proton ATPase subunit d [K02146]
  Vha55 (123312780): V-type proton ATPase subunit B [K02147]
  Vha44 (123306768): V-type proton ATPase subunit C isoform X1 [K02148]
  123310600: V-type proton ATPase subunit D [K02149]
  Vha26 (123322969): V-type proton ATPase subunit E [K02150]
  123311443: V-type proton ATPase subunit F-like [K02151]
  Vha14-1 (123316449): V-type proton ATPase subunit F 1 [K02151]
  123307253: V-type proton ATPase subunit G-like [K02152]
  Vha13 (123307762): V-type proton ATPase subunit G [K02152]
  123315751: V-type proton ATPase subunit e 2-like [K02153]
  123319317: V-type proton ATPase subunit e-like [K02153]
  Vha100-1 (123316118): V-type proton ATPase 116 kDa subunit a1 isoform X1 [K02154]
  Vha100-2 (123320033): V-type proton ATPase 116 kDa subunit a1 [K02154]
  Vha16-1 (123318635): V-type proton ATPase 16 kDa proteolipid subunit [K02155]
  Cox11 (123313556): cytochrome c oxidase assembly protein COX11, mitochondrial [K02258]
  Cox17 (123317879): cytochrome c oxidase copper chaperone [K02260]
  123314001: LOW QUALITY PROTEIN: cytochrome c oxidase subunit 2-like [K02261]
  Cox4 (123306831): cytochrome c oxidase subunit 4 isoform 1, mitochondrial-like [K02263]
  123307436: cytochrome c oxidase subunit 4 isoform 1, mitochondrial-like [K02263]
  123307839: cytochrome c oxidase subunit 4 isoform 1, mitochondrial-like [K02263]
  123313519: cytochrome c oxidase subunit 5A, mitochondrial-like [K02264]
  123321366: cytochrome c oxidase subunit 5A, mitochondrial-like [K02264]
  123307753: cytochrome c oxidase subunit 5B, mitochondrial-like [K02265]
  123316896: cytochrome c oxidase subunit 6A1, mitochondrial-like [K02266]
  levy (123317003): cytochrome c oxidase subunit 6A1, mitochondrial [K02266]
  123310063: cytochrome c oxidase subunit 6B2-like [K02267]
  123307658: cytochrome c oxidase subunit 6C-like [K02268]
  123306564: uncharacterized protein LOC123306564 [K02270]
  COX7AL (123306565): cytochrome c oxidase subunit 7A2, mitochondrial-like [K02270]
  Oscillin (123309392): glucosamine-6-phosphate isomerase [K02564; EC 3.5.99.6]
  sfl (123311847): bifunctional heparan sulfate N-deacetylase/N-sulfotransferase [K02577; EC 3.5.1.-, 2.8.2.8]
  123317870: acetyl-coenzyme A transporter 1 [K03372; EC 2.3.1.-]
  123316926: V-type proton ATPase 21 kDa proteolipid subunit-like [K03661]
  123321916: V-type proton ATPase 21 kDa proteolipid subunit-like [K03661]
  Atp6v0b (123321917): V-type proton ATPase 21 kDa proteolipid subunit-like [K03661]
  123307664: V-type proton ATPase subunit S1-like [K03662]
  VhaAC45 (123309680): V-type proton ATPase subunit S1 [K03662]
  123313439: uncharacterized protein LOC123313439 [K03662]
  ND-18 (123308070): NADH dehydrogenase [ubiquinone] iron-sulfur protein 4, mitochondrial [K03937]
  ND-15 (123307233): NADH dehydrogenase [ubiquinone] iron-sulfur protein 5 [K03938]
  ND-13A (123311482): probable NADH dehydrogenase [ubiquinone] iron-sulfur protein 6, mitochondrial [K03939]
  ND-MWFE (123316521): uncharacterized protein LOC123316521 [K03945]
  ND-B8 (123311423): NADH dehydrogenase [ubiquinone] 1 alpha subcomplex subunit 2 [K03946]
  123314751: cytochrome c oxidase subunit NDUFA4-like [K03948]
  ND-MLRQ (123319102): cytochrome c oxidase subunit NDUFA4 [K03948]
  ND-13B (123310845): NADH dehydrogenase [ubiquinone] 1 alpha subcomplex subunit 5 [K03949]
  ND-B14 (123313001): NADH dehydrogenase [ubiquinone] 1 alpha subcomplex subunit 6 [K03950]
  123312575: NADH dehydrogenase [ubiquinone] 1 alpha subcomplex subunit 7-like [K03951]
  123315121: NADH dehydrogenase [ubiquinone] 1 alpha subcomplex subunit 7-like [K03951]
  ND-19 (123306568): NADH dehydrogenase [ubiquinone] 1 alpha subcomplex subunit 8 [K03952]
  ND-39 (123309018): NADH dehydrogenase [ubiquinone] 1 alpha subcomplex subunit 9, mitochondrial [K03953]
  ND-42 (123309765): NADH dehydrogenase [ubiquinone] 1 alpha subcomplex subunit 10, mitochondrial [K03954]
  ND-ACP (123317282): acyl carrier protein, mitochondrial isoform X1 [K03955]
  ND-B14.7 (123308643): uncharacterized protein LOC123308643 [K03956]
  ND-MNLL (123322729): NADH dehydrogenase [ubiquinone] 1 beta subcomplex subunit 1 [K03957]
  123315258: NADH dehydrogenase [ubiquinone] 1 beta subcomplex subunit 2, mitochondrial-like [K03958]
  ND-B12 (123307381): NADH dehydrogenase [ubiquinone] 1 beta subcomplex subunit 3 [K03959]
  ND-B15 (123314741): uncharacterized protein LOC123314741 [K03960]
  ND-SGDH (123315659): NADH dehydrogenase [ubiquinone] 1 beta subcomplex subunit 5, mitochondrial [K03961]
  ND-B17 (123314547): uncharacterized protein LOC123314547 [K03962]
  ND-B18 (123313708): NADH dehydrogenase [ubiquinone] 1 beta subcomplex subunit 7 [K03963]
  ND-ASHI (123318661): NADH dehydrogenase [ubiquinone] 1 beta subcomplex subunit 8, mitochondrial [K03964]
  ND-B22 (123306459): NADH dehydrogenase [ubiquinone] 1 beta subcomplex subunit 9 [K03965]
  ND-PDSW (123316230): NADH dehydrogenase [ubiquinone] 1 beta subcomplex subunit 10 [K03966]
  ND-B14.5B (123308927): NADH dehydrogenase [ubiquinone] 1 subunit C2 [K03968]
  GAA1 (123318091): glycosylphosphatidylinositol anchor attachment 1 protein [K05289]
  PIG-K (123307273): putative GPI-anchor transamidase [K05290]
  PIG-S (123311040): GPI transamidase component PIG-S [K05291]
  PIG-T (123311317): GPI transamidase component PIG-T [K05292]
  PIG-U (123306626): phosphatidylinositol glycan anchor biosynthesis class U protein [K05293]
  123315563: cytochrome c-like [K08738]
  123317349: cytochrome c [K08738]
  NP15.6 (123313502): NADH dehydrogenase [ubiquinone] 1 beta subcomplex subunit 11, mitochondrial [K11351]
  ND-B17.2 (123320530): probable NADH dehydrogenase [ubiquinone] 1 alpha subcomplex subunit 12 [K11352]
  ND-B16.6 (123315102): NADH dehydrogenase [ubiquinone] 1 alpha subcomplex subunit 13 [K11353]
  123320471: cytochrome P450 307a1-like [K14939]
  123322142: cytochrome P450 307a1 [K14939]
  Pfrx (123312766): 6-phosphofructo-2-kinase/fructose-2, 6-bisphosphatase isoform X1 [K19029; EC 2.7.1.105, 3.1.3.46]
  123317203: 6-phosphofructo-2-kinase/fructose-2, 6-bisphosphatase-like [K19029; EC 2.7.1.105, 3.1.3.46]
  Tdc2 (123312907): aromatic-L-amino-acid decarboxylase isoform X1 [K22329; EC 4.1.1.25]
  123313105: tyrosine decarboxylase-like isoform X1 [K22329; EC 4.1.1.25]

This pathway is Metabolic pathways - Coccinella septempunctata (seven-spotted ladybird).
KEGG pathway cset01100

Modules complete in this genome
  Serine biosynthesis, glycerate-3P => serine (M00020)
  GABA (gamma-Aminobutyrate) shunt (M00027)
  C10-C20 isoprenoid biosynthesis, non-plant eukaryotes (M00367)
  Methionine degradation (M00035)
  Ubiquinone biosynthesis, eukaryotes, 4-hydroxybenzoate + polyprenyl-PP => ubiquinone (M00128)
  Pyrimidine degradation, uracil => beta-alanine, thymine => 3-aminoisobutanoate (M00046)
  De novo purine biosynthesis, PRPP + glutamine => IMP (M00048)
  Adenine ribonucleotide biosynthesis, IMP => ADP,ATP (M00049)
  Guanine ribonucleotide biosynthesis, IMP => GDP,GTP (M00050)
  Pyrimidine ribonucleotide biosynthesis, UMP => UDP/UTP,CDP/CTP (M00052)
  Inositol phosphate metabolism, PI=> PIP2 => Ins(1,4,5)P3 => Ins(1,3,4,5)P4 (M00130)
  Inositol phosphate metabolism, Ins(1,3,4)P3 => phytate (M00132)
  Lysine degradation, lysine => saccharopine => acetoacetyl-CoA (M00032)
  Deoxyribonucleotide biosynthesis, ADP/GDP/CDP/UDP => dATP/dGTP/dCTP/dUTP (M00053)
  Leucine degradation, leucine => acetoacetate + acetyl-CoA (M00036)
  beta-Oxidation, acyl-CoA synthesis (M00086)
  GABA biosynthesis, eukaryotes, putrescine => GABA (M00135)
  C1-unit interconversion, eukaryotes (M00141)
  N-glycan precursor biosynthesis (M00055)
  Glycosaminoglycan biosynthesis, linkage tetrasaccharide (M00057)
  Glycosaminoglycan biosynthesis, chondroitin sulfate backbone (M00058)
  Glycosaminoglycan biosynthesis, heparan sulfate backbone (M00059)
  Cysteine biosynthesis, homocysteine + serine => cysteine (M00338)
  Tyrosine degradation, tyrosine => homogentisate (M00044)
  NADH dehydrogenase (ubiquinone) Fe-S protein/flavoprotein complex, mitochondria (M00143)
  Succinate dehydrogenase (ubiquinone) (M00148)
  Citrate cycle, first carbon oxidation, oxaloacetate => 2-oxoglutarate (M00010)
  Citrate cycle, second carbon oxidation, 2-oxoglutarate => oxaloacetate (M00011)
  Glycolysis, core module involving three-carbon compounds (M00002)
  Gluconeogenesis, oxaloacetate => fructose-6P (M00003)
  Pentose phosphate pathway (Pentose phosphate cycle) (M00004)
  PRPP biosynthesis, ribose-5P => PRPP (M00005)
  Pentose phosphate pathway, oxidative phase, glucose-6P => ribulose-5P (M00006)
  Glycolysis (Embden-Meyerhof pathway), glucose => pyruvate (M00001)
  Glutathione biosynthesis, glutamate => glutathione (M00118)
  Fatty acid elongation in endoplasmic reticulum (M00415)
  Pentose phosphate pathway, non-oxidative phase, fructose-6P => ribose-5P (M00007)
  Citrate cycle (TCA cycle, Krebs cycle) (M00009)
  Malonate semialdehyde pathway, propanoyl-CoA => acetyl-CoA (M00013)
  Glucuronate pathway (uronate pathway) (M00014)
  Proline biosynthesis, glutamate => proline (M00015)
  Coenzyme A biosynthesis, pantothenate => CoA (M00120)
  Acylglycerol degradation (M00098)
  Sphingosine biosynthesis (M00099)
  Sphingosine degradation (M00100)
  UDP-Glc biosynthesis, Glc => UDP-Glc (M00549)
  Glycine cleavage system (M00621)
  Galactose degradation, Leloir pathway, galactose => alpha-D-glucose-1P (M00632)
  UDP-Gal biosynthesis, Gal => UDP-Gal (M00554)
  N-glycosylation by oligosaccharyltransferase (M00072)
  N-glycan precursor trimming (M00073)
  V-type ATPase, eukaryotes (M00160)
  Fatty acid biosynthesis, initiation (M00082)
  Fatty acid biosynthesis, elongation (M00083)
  Pyruvate oxidation, pyruvate => acetyl-CoA (M00307)
  Fatty acid elongation in mitochondria (M00085)
  beta-Oxidation (M00087)
  Triacylglycerol biosynthesis (M00089)
  Phosphatidylethanolamine (PE) biosynthesis, ethanolamine => PE (M00092)
  Ceramide biosynthesis (M00094)
  beta-Oxidation, peroxisome, VLCFA (M00861)
  Heme biosynthesis, animals and fungi, glycine => heme (M00868)
  Tetrahydrobiopterin biosynthesis, GTP => BH4 (M00842)
  Glycogen degradation, glycogen => glucose-6P (M00855)
  Lipoic acid biosynthesis, eukaryotes, octanoyl-ACP => dihydrolipoyl-H (M00882)
  Lipoic acid biosynthesis, animals and bacteria, octanoyl-ACP => dihydrolipoyl-H => dihydrolipoyl-E2 (M00883)
  Molybdenum cofactor biosynthesis, GTP => molybdenum cofactor (M00880)
  UDP-GlcNAc biosynthesis, eukaryotes, Fru-6P => UDP-GlcNAc (M00892)
  Pyrimidine deoxyribonucleotide biosynthesis, UDP => dTTP (M00938)
  Proline degradation, proline => glutamate (M00970)
  Proline metabolism (M00972)
  Guanine ribonucleotide degradation, GMP => Urate (M00959)
  Adenine ribonucleotide degradation, AMP => Urate (M00958)
  GDP-L-Fuc biosynthesis, GDP-Man => GDP-L-Fuc (M01016)
  GPI-anchor remodeling (M00983)
  Molting hormone biosynthesis, insects, 2,22,25-trideoxyecdysone => ecdysone => 20-hydroxyecdysone (M01013)
  UDP-GlcNAc biosynthesis, GlcNAc => UDP-GlcNAc (M01003)
  GDP-Man biosynthesis, Man => GDP-Man (M01015)
  GDP-Man biosynthesis, Fru-6P => GDP-Man (M01000)
